One subsystem of Lactobacillus sp. HMSC17G08 (Tjmoutinho/Lactobacillus), a genome-scale metabolic model of Lactobacillus sp. HMSC17G08: 3 reactions and 2 genes.
The model file names no subsystems; reactions are grouped by the subsystem or pathway that their identifiers have in BiGG, VMH, KEGG or MetaCyc, so a group may be only a fragment of its pathway.

reaction | equation | compartment | EC | gene rule | PMID
ATP:riboflavin 5'-phosphotransferase | ATP + Riboflavin <=> ADP + FMN + H+ | cytosol | 2.7.1.26 | 1581051_._3_._peg_._2267 and 1581051_._3_._peg_._2267 | -
ATP:FMN adenylyltransferase | ATP + FMN => PPi + FAD | cytosol | 2.7.7.2 | 1581051_._3_._peg_._2267 and 1581051_._3_._peg_._2267 | -
2,5-Diamino-6-hydroxy-4-(5-phosphoribosylamino)-pyrimidine 2-aminohydrolase | H2O + H+ + 2,5-Diamino-6-(5'-phosphoribosylamino)-4-pyrimidineone => NH3 + 5-Amino-6--5-phosphoribosylaminouracil | cytosol | 3.5.4.26 | 1581051_._3_._peg_._617 | -

Subsystem: Riboflavin metabolism